Cardiolipin Biosynthesis CL(20:5(5Z,8Z,11Z,14Z,17Z)/20:5(5Z,8Z,11Z,14Z,17Z)/18:2(9Z,12Z)/22:5(7Z,10Z,13Z,16Z,19Z)) (SMP0338049)

Organism: Mus musculus
Category: Metabolite Pathway / Metabolic

Summary:
Cardiolipin (CL) is an important component of the inner mitochondrial membrane where it constitutes about 20% of the total lipid composition. It is essential for the optimal function of numerous enzymes that are involved in mitochondrial energy metabolism (Wikipedia). Cardiolipin biosynthesis occurs mainly in the mitochondria, but there also exists an alternative synthesis route for CDP-diacylglycerol that takes place in the endoplasmic reticulum. This second route may supplement this pathway. All membrane-localized enzymes are coloured dark green in the image. First, dihydroxyacetone phosphate (or glycerone phosphate) from glycolysis is used by the cytosolic enzyme glycerol-3-phosphate dehydrogenase [NAD(+)] to synthesize sn-glycerol 3-phosphate. Second, the mitochondrial outer membrane enzyme glycerol-3-phosphate acyltransferase esterifies an acyl-group to the sn-1 position of sn-glycerol 3-phosphate to form 1-acyl-sn-glycerol 3-phosphate (lysophosphatidic acid or LPA). Third, the enzyme 1-acyl-sn-glycerol-3-phosphate acyltransferase converts LPA into phosphatidic acid (PA or 1,2-diacyl-sn-glycerol 3-phosphate) by esterifying an acyl-group to the sn-2 position of the glycerol backbone. PA is then transferred to the inner mitochondrial membrane to continue cardiolipin synthesis. Fourth, magnesium-dependent phosphatidate cytidylyltransferase catalyzes the conversion of PA into CDP-diacylglycerol. Fifth, CDP-diacylglycerol--glycerol-3-phosphate 3-phosphatidyltransferase synthesizes phosphatidylglycerophosphate (PGP). Sixth, phosphatidylglycerophosphatase and protein-tyrosine phosphatase dephosphorylates PGP to form phosphatidylglycerol (PG). Last, cardiolipin synthase catalyzes the synthesis of cardiolipin by transferring a phosphatidyl group from a second CDP-diacylglycerol to PG. It requires a divalent metal cation cofactor.

References:
PMID 3027100, PMID 3755721, PMID 3015943, PMID 1721057, PMID 16682971, PMID 16141072